571438.0 (lanl/friendlyNets): Propanoate metabolism
Organism: Desulfovibrio legallii
3 reactions and 6 genes.
The model file names no subsystems; reactions are grouped by the subsystem or pathway that their identifiers have in BiGG, VMH, KEGG or MetaCyc, so a group may be only a fragment of its pathway.

reaction | equation | compartment | EC | gene rule | PMID
Propionyladenylate:CoA propionyltransferase | Propionyladenylate + CoA → AMP + H+ + Propionyl-CoA | cytosol | 6.2.1.1, 6.2.1.17 | SDF57371.1 | -
propanoyl-CoA:phosphate propanoyltransferase | Propionyl-CoA + Phosphate ⇌ Propionyl phosphate + CoA | cytosol | 2.3.1.-, 2.3.1.222, 2.3.1.8 | SDF73197.1 | -
Propane-1,3-diol:NAD+ 1-oxidoreductase | Propanal + NADH + H+ ⇌ Optal + NAD | cytosol | 1.1.1.1, 1.1.1.202 | SDF34836.1 or SDG00437.1 or SDF34800.1 or SDF09175.1 | -